A KEGG organism pathway
Organism: Pseudoalteromonas sp. NC201 (Prokaryotes > Bacteria > other Gammaproteobacteria > Pseudoalteromonas)
Genes are placed on KEGG's reference pathway by orthology. The organism may not use every step.

[Reaction sequence 1]
(1) L-Aspartate => 4-Phospho-L-aspartate. ATP + L-Aspartate <=> ADP + 4-Phospho-L-aspartate (R00480, EC 2.7.2.4). Catalysed by aspartate kinase: lysC1 (PNC201_07245), lysC2 (PNC201_12890); bifunctional aspartokinase / homoserine dehydrogenase 1: thrA (PNC201_13390); bifunctional aspartokinase / homoserine dehydrogenase 2: metL (PNC201_16190).
(2) 4-Phospho-L-aspartate => L-Aspartate 4-semialdehyde. L-Aspartate 4-semialdehyde + Orthophosphate + NADP+ <=> 4-Phospho-L-aspartate + NADPH + H+ (R02291, EC 1.2.1.11). Catalysed by aspartate-semialdehyde dehydrogenase: asd1 (PNC201_05485), asd2 (PNC201_19440).
(3) L-Aspartate 4-semialdehyde => (2S,4S)-4-Hydroxy-2,3,4,5-tetrahydrodipicolinate. L-Aspartate 4-semialdehyde + Pyruvate <=> (2S,4S)-4-Hydroxy-2,3,4,5-tetrahydrodipicolinate + H2O (R10147, EC 4.3.3.7). Catalysed by 4-hydroxy-tetrahydrodipicolinate synthase: dapA3 (PNC201_18790), dapA1 (PNC201_01205).
(4) (2S,4S)-4-Hydroxy-2,3,4,5-tetrahydrodipicolinate => 2,3,4,5-Tetrahydrodipicolinate. 2,3,4,5-Tetrahydrodipicolinate + NAD+ + H2O <=> (2S,4S)-4-Hydroxy-2,3,4,5-tetrahydrodipicolinate + NADH + H+ (R04198, EC 1.17.1.8). Catalysed by 4-hydroxy-tetrahydrodipicolinate reductase: dapB (PNC201_06930). Alternatively: 2,3,4,5-Tetrahydrodipicolinate + NADP+ + H2O <=> (2S,4S)-4-Hydroxy-2,3,4,5-tetrahydrodipicolinate + NADPH + H+ (R04199, EC 1.17.1.8). Catalysed by 4-hydroxy-tetrahydrodipicolinate reductase: dapB.
(5) 2,3,4,5-Tetrahydrodipicolinate => N-Succinyl-2-L-amino-6-oxoheptanedioate. Succinyl-CoA + 2,3,4,5-Tetrahydrodipicolinate + H2O <=> CoA + N-Succinyl-2-L-amino-6-oxoheptanedioate (R04365, EC 2.3.1.117). Catalysed by 2,3,4,5-tetrahydropyridine-2,6-dicarboxylate N-succinyltransferase: dapD1 (PNC201_01200), dapD2 (PNC201_11290).
(6) N-Succinyl-2-L-amino-6-oxoheptanedioate <=> N-Succinyl-LL-2,6-diaminoheptanedioate. N-Succinyl-LL-2,6-diaminoheptanedioate + 2-Oxoglutarate <=> N-Succinyl-2-L-amino-6-oxoheptanedioate + L-Glutamate (R04475, EC 2.6.1.17). Catalysed by acetylornithine/N-succinyldiaminopimelate aminotransferase: argD1 (PNC201_16100), argD2 (PNC201_18930).
(7) N-Succinyl-LL-2,6-diaminoheptanedioate => LL-2,6-Diaminoheptanedioate. N-Succinyl-LL-2,6-diaminoheptanedioate + H2O <=> Succinate + LL-2,6-Diaminoheptanedioate (R02734, EC 3.5.1.18). Catalysed by succinyl-diaminopimelate desuccinylase: dapE1 (PNC201_03600), dapE3 (PNC201_09325), dapE4 (PNC201_10250), dapE2 (PNC201_04830).
(8) LL-2,6-Diaminoheptanedioate <=> meso-2,6-Diaminoheptanedioate (R02735, EC 5.1.1.7). Catalysed by diaminopimelate epimerase: dapF (PNC201_00405).
(9) meso-2,6-Diaminoheptanedioate => L-Lysine. meso-2,6-Diaminoheptanedioate <=> L-Lysine + CO2 (R00451, EC 4.1.1.20). Catalysed by diaminopimelate decarboxylase: lysA1 (PNC201_00410), btrK (PNC201_01195), lysA2 (PNC201_10880).

[Further reactions]
  meso-2,6-Diaminoheptanedioate => UDP-N-acetylmuramoyl-L-alanyl-gamma-D-glutamyl-meso-2,6-diaminopimelate. ATP + UDP-N-acetylmuramoyl-L-alanyl-D-glutamate + meso-2,6-Diaminoheptanedioate <=> ADP + Orthophosphate + UDP-N-acetylmuramoyl-L-alanyl-gamma-D-glutamyl-meso-2,6-diaminopimelate (R02788, EC 6.3.2.13). Catalysed by UDP-N-acetylmuramoyl-L-alanyl-D-glutamate--2,6-diaminopimelate ligase: murE (PNC201_02570).
  UDP-N-acetylmuramoyl-L-alanyl-gamma-D-glutamyl-meso-2,6-diaminopimelate => UDP-N-acetylmuramoyl-L-alanyl-D-glutamyl-6-carboxy-L-lysyl-D-alanyl-D-alanine. ATP + UDP-N-acetylmuramoyl-L-alanyl-gamma-D-glutamyl-meso-2,6-diaminopimelate + D-Alanyl-D-alanine <=> ADP + Orthophosphate + UDP-N-acetylmuramoyl-L-alanyl-D-glutamyl-6-carboxy-L-lysyl-D-alanyl-D-alanine (R04617, EC 6.3.2.10). Catalysed by UDP-N-acetylmuramoyl-tripeptide--D-alanyl-D-alanine ligase: murF (PNC201_02575).
  L-Homoserine <=> L-Aspartate 4-semialdehyde. L-Homoserine + NAD+ <=> L-Aspartate 4-semialdehyde + NADH + H+ (R01773, EC 1.1.1.3). Catalysed by bifunctional aspartokinase / homoserine dehydrogenase 1: thrA; bifunctional aspartokinase / homoserine dehydrogenase 2: metL.
  L-Homoserine <=> L-Aspartate 4-semialdehyde. L-Homoserine + NADP+ <=> L-Aspartate 4-semialdehyde + NADPH + H+ (R01775, EC 1.1.1.3). Catalysed by bifunctional aspartokinase / homoserine dehydrogenase 1: thrA; bifunctional aspartokinase / homoserine dehydrogenase 2: metL.

The pathway described above: Lysine biosynthesis - Pseudoalteromonas sp. NC201
KEGG pathway psen00300
Class: Metabolism > Amino acid metabolism

[Modules complete in this genome]
  Lysine biosynthesis, succinyl-DAP pathway, aspartate => lysine (M00016)
